AGORA2 Enterococcus faecalis B3336, a genome-scale metabolic model of Enterococcus faecalis B3336: subsystems with one or two reactions

Benzoate degradation
1. 4-oxalocrotonate tautomerase (2HMCOXT), EC 5.3.2.6
   2-Hydroxymuconate ⇌ 4-Oxalocrotonate  (cytosol)
   Genes: SQ3_RS18830

Vitamin B6 metabolism
1. 4-Hydroxy-L-threonine synthase (4HTHRS), EC 4.2.3.1
   H2O + O-Phospho-4-hydroxy-L-threonine → 4-Hydroxy-L-threonine + phosphate  (cytosol)
   Genes: SQ3_RS16960
2. Pyridoxal Kinase (PYDXK), EC 2.7.1.35
   ATP + Pyridoxal → ADP + H+ + Pyridoxal 5-phosphate  (cytosol)

Aminobenzoate degradation
1. 4-Nitrophenyl phosphate phosphohydrolase (4NTPPH2), EC 3.1.3.1, 3.1.3.2, 3.1.3.41
   4-nitrophenyl phosphate(2-) + H2O → H+ + phosphate + 4-Hydroxynitrobenzene, p-Nitrophenol  (cytosol)
   Genes: SQ3_RS05550

Ascorbate and aldarate metabolism
1. L-ascorbate 6-phosphate lactonase (ASCBPL), EC 3.1.1.-
   L-ascorbate-6-phosphate + H2O → 3-keto-L-gulonate-6-phosphate + H+  (cytosol)
   Genes: SQ3_RS11230

Beta-alanine metabolism
1. Aspartate 1-Decarboxylase (ASP1DC), EC 4.1.1.11, 4.1.1.15
   L-aspartate + H+ → beta-alanine + CO2  (cytosol)
   Genes: 1157398.3.1741.peg

Biotin metabolism
1. biotin-carboxyl-carrier-protein:carbon-dioxide ligase (ADP-forming) (BTNCLi)
   Holocarboxylase (biotin covalent bound to Lys residue of apoC) + ATP + Bicarbonate → ADP + Carboxybiotin-carboxyl-carrier protein + H+ + phosphate  (cytosol)
   Genes: SQ3_RS18915 and SQ3_RS06770 and unknown gene and SQ3_RS18925

Nucleotide sugar metabolism
1. Glucose-1-Phosphate Thymidylyltransferase (G1PTT), EC 2.7.7.24
   dTTP + D-Glucose 1-phosphate + H+ → dTDP-glucose(2-) + Diphosphate  (cytosol)
   Genes: SQ3_RS16130
2. DTDPglucose 4, 6-Dehydratase (TDPGDH), EC 4.2.1.46
   dTDP-glucose(2-) → dTDP-4-dehydro-6-deoxy-alpha-D-glucose(2-) + H2O  (cytosol)
   Genes: SQ3_RS16030 or SQ3_RS16120

Heparan sulfate degradation
1. B-galactosidase (Lactulose) (GALASE_LACTL)
   H2O + Lactulose → D-Fructose + D-Galactose  (cytosol)
   Genes: 1157398.3.1735_15.peg or 1157398.3.2450_12.peg or 1157398.3.793_15.peg

tRNA Charging
1. glutamyl-tRNA reductase (GLUTRR), EC 1.2.1.70
   L-Glutamyl-tRNA(Glu) + H+ + NADPH → L-Glutamate 1-semialdehyde + NADP+ + tRNA (Glu)  (cytosol)
2. Glutamyl-tRNA synthetase (GLUTRS), EC 6.1.1.17
   ATP + L-glutamate + tRNA (Glu) → AMP + L-Glutamyl-tRNA(Glu) + Diphosphate  (cytosol)
   Genes: SQ3_RS04230

Tetrahydrobiopterin metabolism
1. GTP Cyclohydrolase I (GTPCI), EC 3.5.4.16
   GTP + H2O → 7,8-dihydroneopterin 3-triphosphate(4-) + Formate + H+  (cytosol)
   Genes: 1157398.3.2963_1.peg

Miscellaneous
1. Carboxylic Acid Dissociation (H2CO3D), EC 4.2.1.1
   CO2 + H2O ⇌ H+ + Bicarbonate  (cytosol)

Selenoamino acid metabolism
1. Cystathionine Gamma-Lyase (HMR_7137), EC 4.4.1.1
   H2O + selenomethionine ⇌ 2-Oxobutanoate + Methaneselenol + Ammonium  (cytosol)
   Genes: 1157398.3.346.peg
2. Selenophosphate Synthase (SELNPS), EC 2.7.9.3
   ATP + H2O + Selenide → AMP + phosphate + Selenophosphate  (cytosol)
   Genes: SQ3_RS17495

Biosynthesis of siderophore group nonribosomal peptides
1. isochorismatase (ICHORT), EC 3.3.2.1
   H2O + Isochorismate → 2,3-Dihydro-2,3-dihydroxybenzoate + Pyruvate  (cytosol)
   Genes: SQ3_RS06095

Unassigned
1. Oxaloacetate Decarboxylase (OAADC), EC 1.1.1.38, 1.1.1.40, 4.1.1.-, 4.1.1.3
   H+ + Oxaloacetate → CO2 + Pyruvate  (cytosol)
   Genes: SQ3_RS03950 or SQ3_RS03990 or SQ3_RS03985 or SQ3_RS03945
2. ATP:(R)-Glycerate 3-Phosphotransferase Ec:2.7.1.31 (r0339)
   ATP + D-glycerate → 3-Phospho-D-glycerate + ADP + H+  (cytosol)
   Genes: SQ3_RS17855

Oxidative phosphorylation
1. Inorganic Diphosphatase (PPA), EC 3.6.1.1
   H2O + Diphosphate → H+ + 2 phosphate  (cytosol)
   Genes: SQ3_RS13335

Lipoate metabolism
1. RE1944 (RE1944C), EC 2.3.1.65
   ATP + Lipoate ⇌ lipoyl-AMP(1-) + Diphosphate  (cytosol)
   Genes: SQ3_RS18305 or SQ3_RS08880

Lipopolysaccharide biosynthesis
1. dTDP-4-dehydrorhamnose reductase, reversible (TDPDRRr), EC 1.1.1.133
   dTDP-4-dehydro-6-deoxy-L-mannose(2-) + H+ + NADPH ⇌ dTDP-L-rhamnose + NADP+  (cytosol)
   Genes: SQ3_RS16115

Others
1. Peptide-methionine thioredoxin-disulfide S-oxidoreductase (TRDOXOX)
   H2O + Peptide-L-methionine + Oxidized thioredoxin ⇌ Peptide-L-methionine (R)-S-oxide + Reduced thioredoxin  (cytosol)
   Genes: SQ3_RS06425

Sulfur metabolism
1. Thioredoxin reductase (EC 1.8.1.9) (TRDRr)
   H+ + NADPH + Oxidized thioredoxin ⇌ NADP+ + Reduced thioredoxin  (cytosol)
   Genes: SQ3_RS05165 or SQ3_RS12280